Cardiolipin Biosynthesis CL(8:0/10:0/a-17:0/24:0) (SMP0306456)

Organism: Mus musculus
Category: Metabolite Pathway / Metabolic

Summary
Cardiolipin (CL) is an important component of the inner mitochondrial membrane where it constitutes about 20% of the total lipid composition. It is essential for the optimal function of numerous enzymes that are involved in mitochondrial energy metabolism (Wikipedia). Cardiolipin biosynthesis occurs mainly in the mitochondria, but there also exists an alternative synthesis route for CDP-diacylglycerol that takes place in the endoplasmic reticulum. This second route may supplement this pathway. All membrane-localized enzymes are coloured dark green in the image. First, dihydroxyacetone phosphate (or glycerone phosphate) from glycolysis is used by the cytosolic enzyme glycerol-3-phosphate dehydrogenase [NAD(+)] to synthesize sn-glycerol 3-phosphate. Second, the mitochondrial outer membrane enzyme glycerol-3-phosphate acyltransferase esterifies an acyl-group to the sn-1 position of sn-glycerol 3-phosphate to form 1-acyl-sn-glycerol 3-phosphate (lysophosphatidic acid or LPA). Third, the enzyme 1-acyl-sn-glycerol-3-phosphate acyltransferase converts LPA into phosphatidic acid (PA or 1,2-diacyl-sn-glycerol 3-phosphate) by esterifying an acyl-group to the sn-2 position of the glycerol backbone. PA is then transferred to the inner mitochondrial membrane to continue cardiolipin synthesis. Fourth, magnesium-dependent phosphatidate cytidylyltransferase catalyzes the conversion of PA into CDP-diacylglycerol. Fifth, CDP-diacylglycerol--glycerol-3-phosphate 3-phosphatidyltransferase synthesizes phosphatidylglycerophosphate (PGP). Sixth, phosphatidylglycerophosphatase and protein-tyrosine phosphatase dephosphorylates PGP to form phosphatidylglycerol (PG). Last, cardiolipin synthase catalyzes the synthesis of cardiolipin by transferring a phosphatidyl group from a second CDP-diacylglycerol to PG. It requires a divalent metal cation cofactor.

References
PMID 3027100, PMID 3755721, PMID 3015943, PMID 1721057, PMID 16682971, PMID 16141072